Membrane Lipid Metabolism in an organism or community that the file does not name
Subsystem of D_piger (behzadk/ParaGEM), a genome-scale metabolic model of an organism or community that the file does not name. It holds 9 reactions and 6 genes.
The model file names no subsystems; reactions are grouped by the subsystem or pathway that their identifiers have in BiGG, VMH, KEGG or MetaCyc, so a group may be only a fragment of its pathway.

1. Acetyl-CoA carboxylase, EC 6.4.1.2
   Acetyl-CoA + ATP + Bicarbonate -> ADP + H+ + Malonyl-CoA + Phosphate  (cytosol)

2. Malonyl-CoA-ACP transacylase, EC 2.3.1.86
   Acyl carrier protein + Malonyl-CoA <-> CoA + Malonyl-[acyl-carrier protein]  (cytosol)
   Genes: EEB33566_1 or (EEB33566_1 and EEB34889_1)

3. Beta-ketoacyl-ACP synthase, EC 2.3.1.86
   Acetyl-ACP + H+ + Malonyl-[acyl-carrier protein] -> Acyl carrier protein + Acetoacetyl-ACP + CO2  (cytosol)
   Genes: EEB32675_1 or EEB34887_1 or EEB34891_1

4. Acetyl-CoA ACP transacylase, EC 2.3.1.86
   Acyl carrier protein + Acetyl-CoA <-> Acetyl-ACP + CoA  (cytosol)
   Genes: EEB34887_1 or EEB34891_1

5. Beta-ketoacyl-ACP synthase (2), EC 2.3.1.180
   Acetyl-CoA + H+ + Malonyl-[acyl-carrier protein] -> Acetoacetyl-ACP + CO2 + CoA  (cytosol)
   Genes: EEB34887_1 or EEB34891_1

6. 3-hydroxy-myristoyl-ACP synthesis
   Dodecanoyl-ACP (n-C12:0ACP) + 2 H+ + Malonyl-[acyl-carrier protein] + NADPH -> (R)-3-Hydroxytetradecanoyl-[acyl-carrier protein] + Acyl carrier protein + CO2 + NADP+  (cytosol)
   Genes: EEB34044_1 and EEB34887_1

7. Malonyl-ACP decarboxylase, EC 4.1.1.87
   H+ + Malonyl-[acyl-carrier protein] -> Acetyl-ACP + CO2  (cytosol)
   Genes: EEB34887_1 or EEB34891_1

8. Acyl-CoA dehydrogenase (octadecanoyl-CoA)
   FAD + Stearoyl-CoA (n-C18:0CoA) <-> FADH2 + Trans-Octadec-2-enoyl-CoA  (cytosol)

9. 3-cis-2-trans-enoyl-CoA isomerase, EC 5.3.3.8
   Octadecenoyl-CoA (n-C18:1CoA) <-> Trans-Octadec-2-enoyl-CoA  (cytosol)

Genes: EEB34887_1, EEB34891_1, EEB32675_1, EEB34044_1, EEB33566_1, EEB34889_1